Calvin-Benson-Bassham cycle in an organism or community that the file does not name
Subsystem of miBC2022_Adlercreutzia_agrestimuris_DSM109821-draft (thh32/MiMiC2), a genome-scale metabolic model of an organism or community that the file does not name. It holds 6 reactions and 4 genes.

- H2O + D-fructose-1,6-bisphosphate → Phosphate + D-fructose-6-phosphate in the cytosol. D-Fructose-1,6-bisphosphate 1-phosphohydrolase (EC 3.1.3.11), encoded by NODE_1_length_816679_cov_539.332728_45256_47160.
- ATP + 3-Phosphoglycerate ⇌ ADP + 1,3-Bisphospho-D-glycerate in the cytosol. ATP:3-phospho-D-glycerate 1-phosphotransferase (EC 2.7.2.3), encoded by NODE_5_length_122310_cov_510.707076_5217_4051.
- H+ + NADPH + 1,3-Bisphospho-D-glycerate → Phosphate + NADP + Glyceraldehyde3-phosphate in the cytosol. D-Glyceraldehyde-3-phosphate:NADP+ oxidoreductase(phosphorylating) (EC 1.2.1.13), encoded by NODE_5_length_122310_cov_510.707076_6368_5385.
- Glyceraldehyde3-phosphate ⇌ Glycerone-phosphate in the cytosol. D-glyceraldehyde-3-phosphate aldose-ketose-isomerase (EC 5.3.1.1), encoded by NODE_5_length_122310_cov_510.707076_4014_3265.
- H2O + 1,6-di-O-phosphonato-beta-D-fructofuranose → Phosphate + 6-O-phosphonato-beta-D-fructofuranose in the cytosol. beta-D-Fructose 1,6-bisphosphate 1-phosphohydrolase (EC 3.1.3.11), encoded by NODE_1_length_816679_cov_539.332728_45256_47160.
- H2O + 1,6-di-O-phosphonato-beta-D-fructofuranose → Phosphate + D-fructose-6-phosphate in the cytosol. Fructose-bisphosphatase (EC 3.1.3.11), encoded by NODE_1_length_816679_cov_539.332728_45256_47160.